Pathway: Ubiquinone and other terpenoid-quinone biosynthesis - Staphylococcus aureus subsp. aureus COL (MRSA)
KEGG pathway sac00130
Organism: Staphylococcus aureus subsp. aureus COL (MRSA) (Prokaryotes > Bacteria > Bacilli > Staphylococcus)
Projected from a reference pathway through KEGG orthologs, so not all of it need apply to this organism.
Class: Metabolism > Metabolism of cofactors and vitamins

Menaquinone biosynthesis, chorismate (+ polyprenyl-PP) => menaquinol (module M00116, complete in this genome)
Step 1: Chorismate <=> Isochorismate (R01717, EC 5.4.4.2). Catalysed by menaquinone-specific isochorismate synthase: SACOL1051.
Step 2: Isochorismate => 2-Succinyl-5-enolpyruvyl-6-hydroxy-3-cyclohexene-1-carboxylate. Isochorismate + 2-Oxoglutarate <=> 2-Succinyl-5-enolpyruvyl-6-hydroxy-3-cyclohexene-1-carboxylate + CO2 (R08165, EC 2.2.1.9). Catalysed by 2-succinyl-5-enolpyruvyl-6-hydroxy-3-cyclohexene-1-carboxylate synthase: menD (SACOL1052).
Step 3: 2-Succinyl-5-enolpyruvyl-6-hydroxy-3-cyclohexene-1-carboxylate => (1R,6R)-6-Hydroxy-2-succinylcyclohexa-2,4-diene-1-carboxylate. 2-Succinyl-5-enolpyruvyl-6-hydroxy-3-cyclohexene-1-carboxylate <=> (1R,6R)-6-Hydroxy-2-succinylcyclohexa-2,4-diene-1-carboxylate + Pyruvate (R08166, EC 4.2.99.20). Catalysed by 2-succinyl-6-hydroxy-2,4-cyclohexadiene-1-carboxylate synthase: SACOL1053.
Step 4: (1R,6R)-6-Hydroxy-2-succinylcyclohexa-2,4-diene-1-carboxylate => 2-Succinylbenzoate. 2-Succinylbenzoate + H2O <=> (1R,6R)-6-Hydroxy-2-succinylcyclohexa-2,4-diene-1-carboxylate (R04031, EC 4.2.1.113). Catalysed by o-succinylbenzoate synthase: SACOL1843.
Step 5: 2-Succinylbenzoate => 2-Succinylbenzoyl-CoA. ATP + 2-Succinylbenzoate + CoA <=> AMP + Diphosphate + 2-Succinylbenzoyl-CoA (R04030, EC 6.2.1.26). Catalysed by o-succinylbenzoate---CoA ligase: SACOL1844.
Step 6: 2-Succinylbenzoyl-CoA <=> 1,4-Dihydroxy-2-naphthoyl-CoA. 2-Succinylbenzoyl-CoA <=> 1,4-Dihydroxy-2-naphthoyl-CoA + H2O (R07263, EC 4.1.3.36). Catalysed by naphthoate synthase: menB (SACOL1054).
Step 7: 1,4-Dihydroxy-2-naphthoyl-CoA => 1,4-Dihydroxy-2-naphthoate. 1,4-Dihydroxy-2-naphthoyl-CoA + H2O <=> 1,4-Dihydroxy-2-naphthoate + CoA (R07262, EC 3.1.2.28). Catalysed by 1,4-dihydroxy-2-naphthoyl-CoA hydrolase: SACOL0947.
Step 8: 1,4-Dihydroxy-2-naphthoate + all-trans-Polyprenyl diphosphate => Demethylmenaquinol. all-trans-Polyprenyl diphosphate + 1,4-Dihydroxy-2-naphthoate <=> Demethylmenaquinol + Diphosphate + CO2 (R10757, EC 2.5.1.74). Catalysed by 1,4-dihydroxy-2-naphthoate polyprenyltransferase: menA (SACOL1049).
Step 9: Demethylmenaquinol => Menaquinol. Demethylmenaquinol + S-Adenosyl-L-methionine <=> Menaquinol + S-Adenosyl-L-homocysteine (R09736, EC 2.1.1.163). Catalysed by demethylmenaquinone methyltransferase / 2-methoxy-6-polyprenyl-1,4-benzoquinol methylase: SACOL1511.

Further reactions
2-Methoxy-6-all-trans-polyprenyl-1,4-benzoquinol => 5-Methoxy-2-methyl-3-(all-trans-polyprenyl)benzene-1,4-diol. S-Adenosyl-L-methionine + 2-Methoxy-6-all-trans-polyprenyl-1,4-benzoquinol <=> S-Adenosyl-L-homocysteine + 5-Methoxy-2-methyl-3-(all-trans-polyprenyl)benzene-1,4-diol (R09737, EC 2.1.1.201). Catalysed by demethylmenaquinone methyltransferase / 2-methoxy-6-polyprenyl-1,4-benzoquinol methylase: SACOL1511.
2-Polyprenyl-6-methoxy-1,4-benzoquinone + S-Adenosyl-L-methionine <=> 2-Polyprenyl-3-methyl-6-methoxy-1,4-benzoquinone + S-Adenosyl-L-homocysteine (R08774). Catalysed by demethylmenaquinone methyltransferase / 2-methoxy-6-polyprenyl-1,4-benzoquinol methylase: SACOL1511.

Modules complete in this genome
Menaquinone biosynthesis, chorismate (+ polyprenyl-PP) => menaquinol (M00116)
